Pathway: Biosynthesis of secondary metabolites - Microvirga terrae (part 1 of 3)
KEGG pathway mtez01110
Organism: Microvirga terrae (Prokaryotes > Bacteria > Alphaproteobacteria > Microvirga)
Projected from a reference pathway through KEGG orthologs, so not all of it need apply to this organism.
Only part of this genome's gene assignments is listed here.
Class: Pathway map

## Valine/isoleucine biosynthesis, pyruvate => valine / 2-oxobutanoate => isoleucine (module M00019, complete in this genome)
Step 1: Pyruvate <=> (S)-2-Acetolactate. (S)-2-Acetolactate + CO2 <=> 2 Pyruvate (R00226, EC 2.2.1.6). Catalysed by acetolactate synthase I/II/III large subunit: HPT29_007680, HPT29_023925, HPT29_028060; acetolactate synthase I/III small subunit: ilvN (HPT29_007690).
Step 2: (S)-2-Acetolactate <=> 3-Hydroxy-3-methyl-2-oxobutanoic acid (R05071, EC 1.1.1.86). Catalysed by ketol-acid reductoisomerase: ilvC (HPT29_007700).
Step 3: 3-Hydroxy-3-methyl-2-oxobutanoic acid <=> (R)-2,3-Dihydroxy-3-methylbutanoate. (R)-2,3-Dihydroxy-3-methylbutanoate + NADP+ <=> 3-Hydroxy-3-methyl-2-oxobutanoic acid + NADPH + H+ (R04440, EC 1.1.1.86). Catalysed by ketol-acid reductoisomerase: ilvC.
Alternative to steps 2-3: (S)-2-Acetolactate => (R)-2,3-Dihydroxy-3-methylbutanoate. (R)-2,3-Dihydroxy-3-methylbutanoate + NADP+ <=> (S)-2-Acetolactate + NADPH + H+ (R04439, EC 1.1.1.86). Catalysed by ketol-acid reductoisomerase: ilvC.
Step 4: (R)-2,3-Dihydroxy-3-methylbutanoate <=> 3-Methyl-2-oxobutanoic acid. (R)-2,3-Dihydroxy-3-methylbutanoate <=> 3-Methyl-2-oxobutanoic acid + H2O (R04441, EC 4.2.1.9). Catalysed by dihydroxy-acid dehydratase: ilvD (HPT29_009560), ilvD (HPT29_019835).
Step 5: 3-Methyl-2-oxobutanoic acid <=> L-Valine. L-Valine + 2-Oxoglutarate <=> 3-Methyl-2-oxobutanoic acid + L-Glutamate (R01214, EC 2.6.1.42). Catalysed by branched-chain amino acid aminotransferase: HPT29_006650, HPT29_017505.
Step 6: New starting compound: 2-Oxobutanoate <=> (S)-2-Aceto-2-hydroxybutanoate. Pyruvate + 2-Oxobutanoate <=> (S)-2-Aceto-2-hydroxybutanoate + CO2 (R08648, EC 2.2.1.6). Catalysed by acetolactate synthase I/II/III large subunit: HPT29_007680, HPT29_023925, HPT29_028060; acetolactate synthase I/III small subunit: ilvN.
Step 7: (S)-2-Aceto-2-hydroxybutanoate <=> (R)-3-Hydroxy-3-methyl-2-oxopentanoate (R05069, EC 1.1.1.86). Catalysed by ketol-acid reductoisomerase: ilvC.
Step 8: (R)-3-Hydroxy-3-methyl-2-oxopentanoate <=> (R)-2,3-Dihydroxy-3-methylpentanoate. (R)-2,3-Dihydroxy-3-methylpentanoate + NADP+ <=> (R)-3-Hydroxy-3-methyl-2-oxopentanoate + NADPH + H+ (R05068, EC 1.1.1.86). Catalysed by ketol-acid reductoisomerase: ilvC.
Step 9: (R)-2,3-Dihydroxy-3-methylpentanoate <=> (S)-3-Methyl-2-oxopentanoic acid. (R)-2,3-Dihydroxy-3-methylpentanoate <=> (S)-3-Methyl-2-oxopentanoic acid + H2O (R05070, EC 4.2.1.9). Catalysed by dihydroxy-acid dehydratase: ilvD.
Step 10: (S)-3-Methyl-2-oxopentanoic acid <=> L-Isoleucine. L-Isoleucine + 2-Oxoglutarate <=> (S)-3-Methyl-2-oxopentanoic acid + L-Glutamate (R02199, EC 2.6.1.42). Catalysed by branched-chain amino acid aminotransferase: HPT29_006650, HPT29_017505.

## Histidine biosynthesis, PRPP => histidine (module M00026, complete in this genome)
Step 1: 5-Phospho-alpha-D-ribose 1-diphosphate <=> 1-(5-Phospho-D-ribosyl)-ATP. 1-(5-Phospho-D-ribosyl)-ATP + Diphosphate <=> ATP + 5-Phospho-alpha-D-ribose 1-diphosphate (R01071, EC 2.4.2.17). Catalysed by ATP phosphoribosyltransferase: hisG (HPT29_020055).
Step 2: 1-(5-Phospho-D-ribosyl)-ATP <=> Phosphoribosyl-AMP. 1-(5-Phospho-D-ribosyl)-ATP + H2O <=> Phosphoribosyl-AMP + Diphosphate (R04035, EC 3.6.1.31). Catalysed by phosphoribosyl-ATP pyrophosphohydrolase: HPT29_001050.
Step 3: Phosphoribosyl-AMP <=> 5-(5-Phospho-D-ribosylaminoformimino)-1-(5-phosphoribosyl)-imidazole-4-carboxamide. Phosphoribosyl-AMP + H2O <=> 5-(5-Phospho-D-ribosylaminoformimino)-1-(5-phosphoribosyl)-imidazole-4-carboxamide (R04037, EC 3.5.4.19). Catalysed by phosphoribosyl-AMP cyclohydrolase: hisI (HPT29_008990).
Step 4: 5-(5-Phospho-D-ribosylaminoformimino)-1-(5-phosphoribosyl)-imidazole-4-carboxamide <=> N-(5'-Phospho-D-1'-ribulosylformimino)-5-amino-1-(5''-phospho-D-ribosyl)-4-imidazolecarboxamide (R04640, EC 5.3.1.16). Catalysed by phosphoribosylformimino-5-aminoimidazole carboxamide ribotide isomerase: hisA (HPT29_001035).
Step 5: N-(5'-Phospho-D-1'-ribulosylformimino)-5-amino-1-(5''-phospho-D-ribosyl)-4-imidazolecarboxamide <=> D-erythro-1-(Imidazol-4-yl)glycerol 3-phosphate. N-(5'-Phospho-D-1'-ribulosylformimino)-5-amino-1-(5''-phospho-D-ribosyl)-4-imidazolecarboxamide + L-Glutamine <=> D-erythro-1-(Imidazol-4-yl)glycerol 3-phosphate + 1-(5'-Phosphoribosyl)-5-amino-4-imidazolecarboxamide + L-Glutamate (R04558, EC 4.3.2.10). Catalysed by imidazole glycerol-phosphate synthase subunit HisF: hisF (HPT29_001040); imidazole glycerol-phosphate synthase subunit HisH: hisH (HPT29_001030).
Step 6: D-erythro-1-(Imidazol-4-yl)glycerol 3-phosphate <=> 3-(Imidazol-4-yl)-2-oxopropyl phosphate. D-erythro-1-(Imidazol-4-yl)glycerol 3-phosphate <=> 3-(Imidazol-4-yl)-2-oxopropyl phosphate + H2O (R03457, EC 4.2.1.19). Catalysed by imidazoleglycerol-phosphate dehydratase: hisB (HPT29_001020).
Step 7: 3-(Imidazol-4-yl)-2-oxopropyl phosphate <=> L-Histidinol phosphate. L-Histidinol phosphate + 2-Oxoglutarate <=> 3-(Imidazol-4-yl)-2-oxopropyl phosphate + L-Glutamate (R03243, EC 2.6.1.9). Catalysed by histidinol-phosphate aminotransferase: hisC (HPT29_002810), HPT29_027320.
Step 8: L-Histidinol phosphate <=> L-Histidinol. L-Histidinol phosphate + H2O <=> L-Histidinol + Orthophosphate (R03013, EC 3.1.3.15). Catalysed by histidinol-phosphatase: hisN (HPT29_022050).
Step 9: L-Histidinol <=> L-Histidinal. L-Histidinol + NAD+ <=> L-Histidinal + NADH + H+ (R03012, EC 1.1.1.23). Catalysed by histidinol dehydrogenase: hisD (HPT29_020685).
Step 10: L-Histidinal <=> L-Histidine. L-Histidinal + H2O + NAD+ <=> L-Histidine + NADH + H+ (R01163, EC 1.1.1.23). Catalysed by histidinol dehydrogenase: hisD.

## Shikimate pathway, phosphoenolpyruvate + erythrose-4P => chorismate (module M00022, complete in this genome)
Step 1: Phosphoenolpyruvate + D-Erythrose 4-phosphate <=> 2-Dehydro-3-deoxy-D-arabino-heptonate 7-phosphate. Phosphoenolpyruvate + D-Erythrose 4-phosphate + H2O <=> 2-Dehydro-3-deoxy-D-arabino-heptonate 7-phosphate + Orthophosphate (R01826, EC 2.5.1.54). Catalysed by 3-deoxy-7-phosphoheptulonate synthase: HPT29_016870.
Step 2: 2-Dehydro-3-deoxy-D-arabino-heptonate 7-phosphate <=> 3-Dehydroquinate. 2-Dehydro-3-deoxy-D-arabino-heptonate 7-phosphate <=> 3-Dehydroquinate + Orthophosphate (R03083, EC 4.2.3.4). Catalysed by 3-dehydroquinate synthase: aroB (HPT29_002775).
Step 3: 3-Dehydroquinate <=> 3-Dehydroshikimate. 3-Dehydroquinate <=> 3-Dehydroshikimate + H2O (R03084, EC 4.2.1.10). Catalysed by 3-dehydroquinate dehydratase II: HPT29_004330, aroQ (HPT29_014680).
Step 4: 3-Dehydroshikimate <=> Shikimate. Shikimate + NADP+ <=> 3-Dehydroshikimate + NADPH + H+ (R02413, EC 1.1.1.25). Catalysed by shikimate dehydrogenase: HPT29_001105.
Step 5: Shikimate <=> Shikimate 3-phosphate. ATP + Shikimate <=> ADP + Shikimate 3-phosphate (R02412, EC 2.7.1.71). Catalysed by shikimate kinase: HPT29_002780.
Step 6: Shikimate 3-phosphate <=> 5-O-(1-Carboxyvinyl)-3-phosphoshikimate. Phosphoenolpyruvate + Shikimate 3-phosphate <=> Orthophosphate + 5-O-(1-Carboxyvinyl)-3-phosphoshikimate (R03460, EC 2.5.1.19). Catalysed by 3-phosphoshikimate 1-carboxyvinyltransferase: aroA (HPT29_005395).
Step 7: 5-O-(1-Carboxyvinyl)-3-phosphoshikimate <=> Chorismate. 5-O-(1-Carboxyvinyl)-3-phosphoshikimate <=> Chorismate + Orthophosphate (R01714, EC 4.2.3.5). Catalysed by chorismate synthase: aroC (HPT29_018845).

## Tryptophan biosynthesis, chorismate => tryptophan (module M00023, complete in this genome)
Step 1: Chorismate <=> Anthranilate. Chorismate + Ammonia <=> Anthranilate + Pyruvate + H2O (R00985, EC 4.1.3.27). Catalysed by anthranilate synthase component I: trpE (HPT29_012895); anthranilate synthase component II: HPT29_012890. Alternatively: Chorismate + L-Glutamine <=> Anthranilate + Pyruvate + L-Glutamate (R00986, EC 4.1.3.27). Catalysed by anthranilate synthase component I: trpE; anthranilate synthase component II: HPT29_012890.
Step 2: Anthranilate <=> N-(5-Phospho-D-ribosyl)anthranilate. N-(5-Phospho-D-ribosyl)anthranilate + Diphosphate <=> Anthranilate + 5-Phospho-alpha-D-ribose 1-diphosphate (R01073, EC 2.4.2.18). Catalysed by anthranilate phosphoribosyltransferase: trpD (HPT29_012885).
Step 3: N-(5-Phospho-D-ribosyl)anthranilate <=> 1-(2-Carboxyphenylamino)-1-deoxy-D-ribulose 5-phosphate (R03509, EC 5.3.1.24). Catalysed by phosphoribosylanthranilate isomerase: HPT29_024600.
Step 4: 1-(2-Carboxyphenylamino)-1-deoxy-D-ribulose 5-phosphate <=> Indoleglycerol phosphate. 1-(2-Carboxyphenylamino)-1-deoxy-D-ribulose 5-phosphate <=> Indoleglycerol phosphate + CO2 + H2O (R03508, EC 4.1.1.48). Catalysed by indole-3-glycerol phosphate synthase: trpC (HPT29_012880), trpC (HPT29_025955).
Step 5: Indoleglycerol phosphate <=> L-Tryptophan. L-Serine + Indoleglycerol phosphate <=> L-Tryptophan + D-Glyceraldehyde 3-phosphate + H2O (R02722, EC 4.2.1.20). Catalysed by tryptophan synthase alpha chain: trpA (HPT29_024590); tryptophan synthase beta chain: trpB (HPT29_024595).

## Glyoxylate cycle (module M00012, complete in this genome)
Step 1: Acetyl-CoA + Oxaloacetate <=> Citrate. Citrate + CoA <=> Acetyl-CoA + H2O + Oxaloacetate (R00351, EC 2.3.3.1). Catalysed by citrate synthase: gltA (HPT29_012850), HPT29_018900, HPT29_018905.
Step 2: Citrate <=> cis-Aconitate. Citrate <=> cis-Aconitate + H2O (R01325, EC 4.2.1.3). Catalysed by aconitate hydratase: acnA (HPT29_000705), acnA (HPT29_001335).
Step 3: cis-Aconitate <=> Isocitrate. Isocitrate <=> cis-Aconitate + H2O (R01900, EC 4.2.1.3). Catalysed by aconitate hydratase: acnA.
Step 4: Isocitrate <=> Glyoxylate. Isocitrate <=> Succinate + Glyoxylate (R00479, EC 4.1.3.1). Catalysed by isocitrate/methylisocitrate lyase: aceA (HPT29_002035).
Step 5: Acetyl-CoA + Glyoxylate <=> (S)-Malate. (S)-Malate + CoA <=> Acetyl-CoA + H2O + Glyoxylate (R00472, EC 2.3.3.9). Catalysed by malate synthase: HPT29_005410.
Step 6: (S)-Malate <=> Oxaloacetate. (S)-Malate + NAD+ <=> Oxaloacetate + NADH + H+ (R00342, EC 1.1.1.37). Catalysed by malate dehydrogenase: mdh (HPT29_002340).

## Threonine biosynthesis, aspartate => homoserine => threonine (module M00018, complete in this genome)
Step 1: L-Aspartate <=> 4-Phospho-L-aspartate. ATP + L-Aspartate <=> ADP + 4-Phospho-L-aspartate (R00480, EC 2.7.2.4). Catalysed by aspartate kinase: HPT29_002985.
Step 2: 4-Phospho-L-aspartate <=> L-Aspartate 4-semialdehyde. L-Aspartate 4-semialdehyde + Orthophosphate + NADP+ <=> 4-Phospho-L-aspartate + NADPH + H+ (R02291, EC 1.2.1.11). Catalysed by aspartate-semialdehyde dehydrogenase: HPT29_001570.
Step 3: L-Aspartate 4-semialdehyde <=> L-Homoserine. L-Homoserine + NAD+ <=> L-Aspartate 4-semialdehyde + NADH + H+ (R01773, EC 1.1.1.3). Catalysed by homoserine dehydrogenase: HPT29_014255. Alternatively: L-Homoserine + NADP+ <=> L-Aspartate 4-semialdehyde + NADPH + H+ (R01775, EC 1.1.1.3). Catalysed by homoserine dehydrogenase: HPT29_014255.
Step 4: L-Homoserine <=> O-Phospho-L-homoserine. ATP + L-Homoserine <=> ADP + O-Phospho-L-homoserine (R01771, EC 2.7.1.39). Catalysed by homoserine kinase type II: HPT29_019390.
Step 5: O-Phospho-L-homoserine <=> L-Threonine. O-Phospho-L-homoserine + H2O <=> L-Threonine + Orthophosphate (R01466, EC 4.2.3.1). Catalysed by threonine synthase: HPT29_004625, thrC (HPT29_019355).

## Lycopene biosynthesis, geranylgeranyl-PP => lycopene (module M00097, complete in this genome)
Step 1: Geranylgeranyl diphosphate <=> Prephytoene diphosphate. 2 Geranylgeranyl diphosphate <=> Diphosphate + Prephytoene diphosphate (R02065, EC 2.5.1.32). Catalysed by 15-cis-phytoene synthase: HPT29_015145.
Step 2: Prephytoene diphosphate <=> 15-cis-Phytoene. Prephytoene diphosphate <=> Diphosphate + 15-cis-Phytoene (R04218, EC 2.5.1.32). Catalysed by 15-cis-phytoene synthase: HPT29_015145.
Step 3: 15-cis-Phytoene <=> 15,9'-dicis-Phytofluene. Reaction R09653.
Step 4: 15,9'-dicis-Phytofluene <=> 9,15,9'-tricis-zeta-Carotene. Reaction R09654.
Step 5: 9,15,9'-tricis-zeta-Carotene <=> 9,9'-dicis-zeta-Carotene. Reaction R09655.
Step 6: 9,9'-dicis-zeta-Carotene <=> 7,9,9'-tricis-Neurosporene. Reaction R09656.
Step 7: 7,9,9'-tricis-Neurosporene <=> 7,9,7',9'-tetracis-Lycopene. Reaction R09658.
Step 8: 7,9,7',9'-tetracis-Lycopene <=> Lycopene. Reaction R07512.
Step 9: From the product of step 2: 15-cis-Phytoene <=> all-trans-Phytofluene. 15-cis-Phytoene + Acceptor <=> all-trans-Phytofluene + Reduced acceptor (R09692, EC 1.3.99.28, 1.3.99.29, 1.3.99.31). Catalysed by phytoene desaturase: crtI (HPT29_002695).
Step 10: all-trans-Phytofluene <=> all-trans-zeta-Carotene. all-trans-Phytofluene + Acceptor <=> all-trans-zeta-Carotene + Reduced acceptor (R04787, EC 1.3.99.28, 1.3.99.29, 1.3.99.31). Catalysed by phytoene desaturase: crtI.
Step 11: all-trans-zeta-Carotene <=> all-trans-Neurosporene. all-trans-zeta-Carotene + Reduced acceptor + Oxygen <=> all-trans-Neurosporene + 2 H2O + Acceptor (R04798, EC 1.3.99.26, 1.3.99.28, 1.3.99.31). Catalysed by phytoene desaturase: crtI.
Step 12: all-trans-Neurosporene <=> Lycopene. all-trans-Neurosporene + Reduced acceptor + Oxygen <=> Lycopene + Acceptor + 2 H2O (R04800, EC 1.3.99.26, 1.3.99.31). Catalysed by phytoene desaturase: crtI.

## Trehalose biosynthesis, D-glucose-1P => trehalose (module M00565, complete in this genome)
Step 1: D-Glucose 1-phosphate <=> ADP-glucose. ATP + D-Glucose 1-phosphate <=> Diphosphate + ADP-glucose (R00948, EC 2.7.7.27). Catalysed by glucose-1-phosphate adenylyltransferase: glgC (HPT29_008130).
Step 2: ADP-glucose <=> Amylose. ADP-glucose + Amylose <=> ADP + Amylose (R02421, EC 2.4.1.21). Catalysed by starch synthase: glgA (HPT29_008135), glgA (HPT29_008165).
Step 3: Amylose <=> Starch (R02110, EC 2.4.1.18). Catalysed by 1,4-alpha-glucan branching enzyme: glgB (HPT29_008150).
Step 4: Starch <=> Maltodextrin. Starch + n H2O <=> (n+1) Maltodextrin (R11261, EC 3.2.1.68). Catalysed by isoamylase: glgX (HPT29_008145).
Step 5: Maltodextrin <=> 1-alpha-D-[(1->4)-alpha-D-Glucosyl](n-1)-alpha-D-glucopyranoside. Reaction R01824.
Step 6: 1-alpha-D-[(1->4)-alpha-D-Glucosyl](n-1)-alpha-D-glucopyranoside <=> alpha,alpha-Trehalose. 1-alpha-D-[(1->4)-alpha-D-Glucosyl](n-1)-alpha-D-glucopyranoside + H2O <=> alpha,alpha-Trehalose + Maltodextrin (R11256, EC 3.2.1.141). Catalysed by maltooligosyltrehalose trehalohydrolase: treZ (HPT29_008160).

## Leucine biosynthesis, 2-oxoisovalerate => 2-oxoisocaproate (module M00432, complete in this genome)
Step 1: 3-Methyl-2-oxobutanoic acid + Acetyl-CoA <=> alpha-Isopropylmalate. alpha-Isopropylmalate + CoA <=> Acetyl-CoA + 3-Methyl-2-oxobutanoic acid + H2O (R01213, EC 2.3.3.13). Catalysed by 2-isopropylmalate synthase: HPT29_007760, cimA (HPT29_016805).
Step 2: alpha-Isopropylmalate <=> (2R,3S)-3-Isopropylmalate. alpha-Isopropylmalate <=> 2-Isopropylmaleate + H2O (R03968, EC 4.2.1.33). Catalysed by 3-isopropylmalate/(R)-2-methylmalate dehydratase large subunit: leuC (HPT29_001495); 3-isopropylmalate/(R)-2-methylmalate dehydratase small subunit: leuD (HPT29_001520). Then: (2R,3S)-3-Isopropylmalate <=> 2-Isopropylmaleate + H2O (R04001, EC 4.2.1.33). Catalysed by 3-isopropylmalate/(R)-2-methylmalate dehydratase large subunit: leuC; 3-isopropylmalate/(R)-2-methylmalate dehydratase small subunit: leuD.
Step 3: (2R,3S)-3-Isopropylmalate => 4-Methyl-2-oxopentanoate. (2R,3S)-3-Isopropylmalate + NAD+ <=> (2S)-2-Isopropyl-3-oxosuccinate + NADH + H+ (R04426, EC 1.1.1.85). Catalysed by 3-isopropylmalate dehydrogenase: leuB (HPT29_001545). Then: 4-Methyl-2-oxopentanoate + CO2 <=> (2S)-2-Isopropyl-3-oxosuccinate (R01652). Non-enzymatic.

## dTDP-L-Rha biosynthesis, Glc-1P => dTDP-L-Rha (module M00793, complete in this genome)
Step 1: D-Glucose 1-phosphate <=> dTDP-glucose. dTTP + D-Glucose 1-phosphate <=> Diphosphate + dTDP-glucose (R02328, EC 2.7.7.24). Catalysed by glucose-1-phosphate thymidylyltransferase: HPT29_003565, rfbA (HPT29_017850).
Step 2: dTDP-glucose <=> dTDP-4-oxo-6-deoxy-D-glucose. dTDP-glucose <=> dTDP-4-oxo-6-deoxy-D-glucose + H2O (R06513, EC 4.2.1.46). Catalysed by dTDP-glucose 4,6-dehydratase: rfbB (HPT29_017860).
Step 3: dTDP-4-oxo-6-deoxy-D-glucose <=> dTDP-4-dehydro-beta-L-rhamnose (R06514, EC 5.1.3.13). Catalysed by dTDP-4-dehydrorhamnose 3,5-epimerase: rfbC (HPT29_017855).
Step 4: dTDP-4-dehydro-beta-L-rhamnose <=> dTDP-L-rhamnose. dTDP-L-rhamnose + NADP+ <=> dTDP-4-dehydro-beta-L-rhamnose + NADPH + H+ (R02777, EC 1.1.1.133). Catalysed by dTDP-4-dehydrorhamnose reductase: HPT29_002730, rfbD (HPT29_021580).

## Cysteine biosynthesis, serine => cysteine (module M00021, complete in this genome)
Step 1: L-Serine <=> O-Acetyl-L-serine. L-Serine + Acetyl-CoA <=> O-Acetyl-L-serine + CoA (R00586, EC 2.3.1.30). Catalysed by serine O-acetyltransferase: cysE (HPT29_008950).
Step 2: O-Acetyl-L-serine + Hydrogen sulfide <=> L-Cysteine. O-Acetyl-L-serine + Hydrogen sulfide <=> L-Cysteine + Acetate (R00897, EC 2.5.1.47). Catalysed by cysteine synthase: HPT29_001480, HPT29_009450, HPT29_019515, HPT29_024280, cysK (HPT29_024700).

## Riboflavin biosynthesis, plants and bacteria, GTP => riboflavin/FMN/FAD (module M00125, partly present)
Step 1: GTP <=> 2,5-Diamino-6-(5-phospho-D-ribosylamino)pyrimidin-4(3H)-one. GTP + 4 H2O <=> Formate + 2,5-Diamino-6-(5-phospho-D-ribosylamino)pyrimidin-4(3H)-one + 2 Orthophosphate (R00425, EC 3.5.4.25). Catalysed by GTP cyclohydrolase II: ribA (HPT29_023985), ribA (HPT29_027970); 3,4-dihydroxy 2-butanone 4-phosphate synthase / GTP cyclohydrolase II: ribB (HPT29_018840).
Step 2: 2,5-Diamino-6-(5-phospho-D-ribosylamino)pyrimidin-4(3H)-one <=> 5-Amino-6-(5'-phosphoribosylamino)uracil. 2,5-Diamino-6-(5-phospho-D-ribosylamino)pyrimidin-4(3H)-one + H2O <=> 5-Amino-6-(5'-phosphoribosylamino)uracil + Ammonia (R03459, EC 3.5.4.26). Catalysed by diaminohydroxyphosphoribosylaminopyrimidine deaminase / 5-amino-6-(5-phosphoribosylamino)uracil reductase: ribD (HPT29_012580).
Step 3: 5-Amino-6-(5'-phosphoribosylamino)uracil <=> 5-Amino-6-(5'-phospho-D-ribitylamino)uracil. 5-Amino-6-(5'-phospho-D-ribitylamino)uracil + NADP+ <=> 5-Amino-6-(5'-phosphoribosylamino)uracil + NADPH + H+ (R03458, EC 1.1.1.193). Catalysed by diaminohydroxyphosphoribosylaminopyrimidine deaminase / 5-amino-6-(5-phosphoribosylamino)uracil reductase: ribD.
Step 4: 5-Amino-6-(5'-phospho-D-ribitylamino)uracil <=> 5-Amino-6-(1-D-ribitylamino)uracil. Reaction R07280.
Step 5: New starting compound: D-Ribulose 5-phosphate <=> L-3,4-Dihydroxybutan-2-one 4-phosphate. D-Ribulose 5-phosphate <=> L-3,4-Dihydroxybutan-2-one 4-phosphate + Formate (R07281, EC 4.1.99.12). Catalysed by 3,4-dihydroxy 2-butanone 4-phosphate synthase / GTP cyclohydrolase II: ribB.
Step 6: 5-Amino-6-(1-D-ribitylamino)uracil + L-3,4-Dihydroxybutan-2-one 4-phosphate <=> 6,7-Dimethyl-8-(D-ribityl)lumazine. 5-Amino-6-(1-D-ribitylamino)uracil + L-3,4-Dihydroxybutan-2-one 4-phosphate <=> 6,7-Dimethyl-8-(D-ribityl)lumazine + 2 H2O + Orthophosphate (R04457, EC 2.5.1.78). Catalysed by 6,7-dimethyl-8-ribityllumazine synthase: ribH (HPT29_012595).
Step 7: 6,7-Dimethyl-8-(D-ribityl)lumazine <=> Riboflavin. 2 6,7-Dimethyl-8-(D-ribityl)lumazine <=> Riboflavin + 5-Amino-6-(1-D-ribitylamino)uracil (R00066, EC 2.5.1.9). Catalysed by riboflavin synthase: HPT29_012585.
Step 8: Riboflavin <=> FMN. ATP + Riboflavin <=> ADP + FMN (R00549, EC 2.7.1.26). Catalysed by riboflavin kinase / FMN adenylyltransferase: HPT29_020015.
Step 9: FMN <=> FAD. ATP + FMN <=> Diphosphate + FAD (R00161, EC 2.7.7.2). Catalysed by riboflavin kinase / FMN adenylyltransferase: HPT29_020015.

## Heme biosynthesis, plants and bacteria, glutamate => heme (module M00121, partly present)
Step 1: L-Glutamate <=> L-Glutamyl-tRNA(Glu). tRNA(Glu) + L-Glutamate + ATP <=> L-Glutamyl-tRNA(Glu) + Diphosphate + AMP (R05578, EC 6.1.1.17). Catalysed by glutamyl-tRNA synthetase: gltX (HPT29_012855), gltX (HPT29_016860).
Step 2: L-Glutamyl-tRNA(Glu) <=> (S)-4-Amino-5-oxopentanoate. Reaction R04109.
Step 3: (S)-4-Amino-5-oxopentanoate <=> 5-Aminolevulinate. Reaction R02272.
Step 4: 5-Aminolevulinate <=> Porphobilinogen. 2 5-Aminolevulinate <=> Porphobilinogen + 2 H2O (R00036, EC 4.2.1.24). Catalysed by porphobilinogen synthase: hemB (HPT29_012550).
Step 5: Porphobilinogen <=> Hydroxymethylbilane. 4 Porphobilinogen + H2O <=> Hydroxymethylbilane + 4 Ammonia (R00084, EC 2.5.1.61). Catalysed by hydroxymethylbilane synthase: hemC (HPT29_001955).
Step 6: Hydroxymethylbilane <=> Uroporphyrinogen III. Hydroxymethylbilane <=> Uroporphyrinogen III + H2O (R03165, EC 4.2.1.75). Catalysed by uroporphyrinogen-III synthase: HPT29_001960, HPT29_011775.
Step 7: Uroporphyrinogen III <=> Coproporphyrinogen III. Uroporphyrinogen III <=> Coproporphyrinogen III + 4 CO2 (R03197, EC 4.1.1.37). Catalysed by uroporphyrinogen decarboxylase: hemE (HPT29_001120).
Step 8: Coproporphyrinogen III <=> Protoporphyrinogen IX. Coproporphyrinogen III + Oxygen <=> Protoporphyrinogen IX + 2 CO2 + 2 H2O (R03220, EC 1.3.3.3). Catalysed by coproporphyrinogen III oxidase: hemF (HPT29_006420). Alternatively: Coproporphyrinogen III + 2 S-Adenosyl-L-methionine <=> Protoporphyrinogen IX + 2 CO2 + 2 L-Methionine + 2 5'-Deoxyadenosine (R06895, EC 1.3.98.3). Catalysed by oxygen-independent coproporphyrinogen III oxidase: hemN (HPT29_013380).
Step 9: Protoporphyrinogen IX => Protoporphyrin. Protoporphyrinogen IX + 3 Acceptor <=> Protoporphyrin + 3 Reduced acceptor (R12605, EC 1.3.99.-). Catalysed by protoporphyrinogen IX oxidase: hemJ (HPT29_001125).
Step 10: Protoporphyrin <=> Heme. Protoporphyrin + Fe2+ <=> Heme + 2 H+ (R00310, EC 4.98.1.1). Catalysed by protoporphyrin/coproporphyrin ferrochelatase: hemH (HPT29_022110).

## C5 isoprenoid biosynthesis, non-mevalonate pathway (module M00096, partly present)
Step 1: D-Glyceraldehyde 3-phosphate + Pyruvate <=> 1-Deoxy-D-xylulose 5-phosphate. Pyruvate + D-Glyceraldehyde 3-phosphate <=> 1-Deoxy-D-xylulose 5-phosphate + CO2 (R05636, EC 2.2.1.7). Catalysed by 1-deoxy-D-xylulose-5-phosphate synthase: dxs (HPT29_018975).
Step 2: 1-Deoxy-D-xylulose 5-phosphate <=> 2-C-Methyl-D-erythritol 4-phosphate. 2-C-Methyl-D-erythritol 4-phosphate + NADP+ <=> 1-Deoxy-D-xylulose 5-phosphate + NADPH + H+ (R05688, EC 1.1.1.267). Catalysed by 1-deoxy-D-xylulose-5-phosphate reductoisomerase: dxr (HPT29_012810).
Step 3: 2-C-Methyl-D-erythritol 4-phosphate <=> 4-(Cytidine 5'-diphospho)-2-C-methyl-D-erythritol. 2-C-Methyl-D-erythritol 4-phosphate + CTP <=> 4-(Cytidine 5'-diphospho)-2-C-methyl-D-erythritol + Diphosphate (R05633, EC 2.7.7.60). Catalysed by 2-C-methyl-D-erythritol 4-phosphate cytidylyltransferase / 2-C-methyl-D-erythritol 2,4-cyclodiphosphate synthase: HPT29_013040.
Step 4: 4-(Cytidine 5'-diphospho)-2-C-methyl-D-erythritol <=> 2-Phospho-4-(cytidine 5'-diphospho)-2-C-methyl-D-erythritol. 4-(Cytidine 5'-diphospho)-2-C-methyl-D-erythritol + ATP <=> 2-Phospho-4-(cytidine 5'-diphospho)-2-C-methyl-D-erythritol + ADP (R05634, EC 2.7.1.148). Catalysed by 4-diphosphocytidyl-2-C-methyl-D-erythritol kinase: HPT29_019135.
Step 5: 2-Phospho-4-(cytidine 5'-diphospho)-2-C-methyl-D-erythritol <=> 2-C-Methyl-D-erythritol 2,4-cyclodiphosphate. 2-Phospho-4-(cytidine 5'-diphospho)-2-C-methyl-D-erythritol <=> 2-C-Methyl-D-erythritol 2,4-cyclodiphosphate + CMP (R05637, EC 4.6.1.12). Catalysed by 2-C-methyl-D-erythritol 4-phosphate cytidylyltransferase / 2-C-methyl-D-erythritol 2,4-cyclodiphosphate synthase: HPT29_013040.
Step 6: 2-C-Methyl-D-erythritol 2,4-cyclodiphosphate <=> 1-Hydroxy-2-methyl-2-butenyl 4-diphosphate. 2-C-Methyl-D-erythritol 2,4-cyclodiphosphate + 2 Reduced ferredoxin <=> 1-Hydroxy-2-methyl-2-butenyl 4-diphosphate + H2O + 2 Oxidized ferredoxin (R08689, EC 1.17.7.1). Catalysed by (E)-4-hydroxy-3-methylbut-2-enyl-diphosphate synthase: ispG (HPT29_003220). Alternatively: 1-Hydroxy-2-methyl-2-butenyl 4-diphosphate + H2O + Oxidized flavodoxin <=> 2-C-Methyl-D-erythritol 2,4-cyclodiphosphate + Reduced flavodoxin (R10859, EC 1.17.7.3). Catalysed by (E)-4-hydroxy-3-methylbut-2-enyl-diphosphate synthase: ispG.
Step 7: 1-Hydroxy-2-methyl-2-butenyl 4-diphosphate <=> Isopentenyl diphosphate. 1-Hydroxy-2-methyl-2-butenyl 4-diphosphate + 2 Reduced ferredoxin + 2 H+ <=> Isopentenyl diphosphate + 2 Oxidized ferredoxin + H2O (R05884, EC 1.17.7.4). Catalysed by 4-hydroxy-3-methylbut-2-en-1-yl diphosphate reductase: ispH (HPT29_002655), ispH (HPT29_019395).
Step 8: Isopentenyl diphosphate <=> Dimethylallyl diphosphate. Reaction R01123.

## Lysine biosynthesis, DAP aminotransferase pathway, aspartate => lysine (module M00527, partly present)
Step 1: L-Aspartate <=> 4-Phospho-L-aspartate. Reaction R00480 (HPT29_002985), as in step 1 of module M00018.
Step 2: 4-Phospho-L-aspartate <=> L-Aspartate 4-semialdehyde. Reaction R02291 (HPT29_001570), as in step 2 of module M00018.
Step 3: L-Aspartate 4-semialdehyde <=> (2S,4S)-4-Hydroxy-2,3,4,5-tetrahydrodipicolinate. L-Aspartate 4-semialdehyde + Pyruvate <=> (2S,4S)-4-Hydroxy-2,3,4,5-tetrahydrodipicolinate + H2O (R10147, EC 4.3.3.7). Catalysed by 4-hydroxy-tetrahydrodipicolinate synthase: HPT29_003440, HPT29_004405, HPT29_004770, dapA (HPT29_006000), HPT29_013505, dapA (HPT29_016095).
Step 4: (2S,4S)-4-Hydroxy-2,3,4,5-tetrahydrodipicolinate <=> 2,3,4,5-Tetrahydrodipicolinate. 2,3,4,5-Tetrahydrodipicolinate + NAD+ + H2O <=> (2S,4S)-4-Hydroxy-2,3,4,5-tetrahydrodipicolinate + NADH + H+ (R04198, EC 1.17.1.8). Catalysed by 4-hydroxy-tetrahydrodipicolinate reductase: dapB (HPT29_005190), dapB (HPT29_023680). Alternatively: 2,3,4,5-Tetrahydrodipicolinate + NADP+ + H2O <=> (2S,4S)-4-Hydroxy-2,3,4,5-tetrahydrodipicolinate + NADPH + H+ (R04199, EC 1.17.1.8). Catalysed by 4-hydroxy-tetrahydrodipicolinate reductase: dapB.
Step 5: 2,3,4,5-Tetrahydrodipicolinate <=> LL-2,6-Diaminoheptanedioate. Reaction R07613.
Step 6: LL-2,6-Diaminoheptanedioate <=> meso-2,6-Diaminoheptanedioate (R02735, EC 5.1.1.7). Catalysed by diaminopimelate epimerase: dapF (HPT29_001420).
